D-Alanine metabolism in Herbaspirillum seropedicae
Subsystem of KBase model GCF_001040945.1, a genome-scale metabolic model of Herbaspirillum seropedicae. It holds 3 reactions and 2 genes.
The model file names no subsystems; reactions are grouped by the subsystem or pathway that their identifiers have in BiGG, VMH, KEGG or MetaCyc, so a group may be only a fragment of its pathway.

- L-Alanine ⇌ D-Alanine in the cytosol. alanine racemase (EC 5.1.1.1), encoded by alr or alr.
- 2-Oxoglutarate + D-Alanine ⇌ Pyruvate + D-Glutamate in the cytosol. D-Alanine:2-oxoglutarate aminotransferase (EC 2.6.1.21), encoded by ACP92_RS23855.
- ATP + 2 D-Alanine → ADP + Phosphate + H+ + Ala-Ala in the cytosol. D-AlanineD-Alanine ligase (ADP-forming) (EC 6.3.2.4), no gene assigned.

Genes: ACP92_RS23855, alr